Valine, leucine and isoleucine degradation in an organism or community that the file does not name
Subsystem of P1_G3 (Mvgnu/glyclact), a genome-scale metabolic model of an organism or community that the file does not name. It holds 8 reactions and 4 genes.
The model file names no subsystems; reactions are grouped by the subsystem or pathway that their identifiers have in BiGG, VMH, KEGG or MetaCyc, so a group may be only a fragment of its pathway.

- 2-Methylprop-2-enoyl-CoA + H2O → (S)-3-Hydroxyisobutyryl-CoA in the cytosol. 3-hydroxyacyl-CoA dehydratase (3-hydroxyisobutyryl-CoA) (mitochondria) (EC 4.2.1.17), encoded by IHANNKHC_03459.
- Trans-2-Methylbut-2-enoyl-CoA + H2O → (S)-3-Hydroxy-2-methylbutyryl-CoA in the cytosol. 2 Methylprop 2 enoyl CoA  2 Methylbut 2 enoyl CoA (EC 4.2.1.17), encoded by IHANNKHC_03459.
- (S)-3-Hydroxy-2-methylbutyryl-CoA + NAD+ ⇌ 2-Methyl-3-acetoacetyl-CoA + H+ + NADH in the cytosol. 3 hydroxyacyl CoA dehydrogenase  2 Methylacetoacetyl CoA (EC 1.1.1.178, 1.1.1.35), encoded by IHANNKHC_00618 or IHANNKHC_04655.
- 2-Methyl-3-acetoacetyl-CoA + CoA → Acetyl-CoA + Propanoyl-CoA in the cytosol. 2-Methylacetyl-CoA thiolase (EC 2.3.1.16, 2.3.1.9), no gene assigned.
- 3-Methylbut-2-enoyl-CoA + ATP + Bicarbonate → 3-Methylglutaconyl-CoA + ADP + Phosphate + H+ in the cytosol. MCTC_1, encoded by IHANNKHC_01832.
- 3-Methylglutaconyl-CoA + H2O ⇌ Hydroxymethylglutaryl CoA in the cytosol. Methylglutaconyl-CoA hydratase (EC 4.2.1.18), no gene assigned.
- 3-Methyl-2-oxobutanoate + CoA + NAD+ → CO2 + Isobutyryl-CoA + NADH in the cytosol. 2-oxoisovalerate dehydrogenase (acylating; 3-methyl-2-oxobutanoate) (EC 1.2.1.25), no gene assigned.
- (S)-3-Methyl-2-oxopentanoate + CoA + NAD+ → 2-Methylbutanoyl-CoA + CO2 + NADH in the cytosol. 2-oxoisovalerate dehydrogenase (acylating; 3-methyl-2-oxopentanoate) (EC 1.2.1.25), no gene assigned.

Genes: IHANNKHC_03459, IHANNKHC_00618, IHANNKHC_04655, IHANNKHC_01832